One subsystem of Generic genome-scale metabolic model of Homo sapiens (WalhoutLab/eFPA), a genome-scale metabolic model of Homo sapiens: 573 reactions and 55 genes (part 1 of 4).

1. uptake of 1-OH-midazolam-glucuronide into hepatocytes
   1'-OH-midazolam-glucuronide [extracellular] ⇌ 1'-OH-midazolam-glucuronide [cytosol]
   Evidence: PMID 17498391

2. 1HMDGLUCitr
   1'-OH-midazolam-glucuronide [endoplasmic reticulum] ⇌ 1'-OH-midazolam-glucuronide [cytosol]

3. beta oxidation of 3-S-hydroxy-pravastatin-CoA to tatranor-CoA derivative in hepatocytes, mitochondria, EC 1.3.99.-, 4.2.1.17, 1.1.1.211, 2.3.1.16
   2 CoA + 2 FAD + 2 H2O + 2 NAD+ + 3'-S-hydroxy-pravastatin-CoA → 2 acetyl-CoA + 2 FADH2 + 2 H+ + 2 NADH + O2 + 3'-S-hydroxy-pravastatin-tetranor-CoA  (mitochondria)
   Genes: ACADVL or HADHA or HADHB
   Evidence: PMID 1680649

4. 3HPVSTETCOAitm
   3'-S-hydroxy-pravastatin-tetranor-CoA [mitochondria] ⇌ 3'-S-hydroxy-pravastatin-tetranor-CoA [cytosol]

5. 3HPVSTETCOAitx
   3'-S-hydroxy-pravastatin-tetranor-CoA [peroxisome] ⇌ 3'-S-hydroxy-pravastatin-tetranor-CoA [cytosol]

6. 3HPVSTEThc
   H2O + 3'-S-hydroxy-pravastatin-tetranor-CoA → CoA + H+ + 3'-S-hydroxy-pravastatin-tetranor  (cytosol)

7. efflux of 3-S-hydroxy-pravastatin-tetranor into bile
   ATP [cytosol] + H2O [cytosol] + 3'-S-hydroxy-pravastatin-tetranor [cytosol] → ADP [cytosol] + H+ [cytosol] + Pi [cytosol] + 3'-S-hydroxy-pravastatin-tetranor [extracellular]
   Genes: ABCC2 or ABCB11 or ABCG2
   Evidence: PMID 16714062, 17177112

8. exit of 3-S-hydroxy-pravastatin-tetranor into hepatic vein
   3'-S-hydroxy-pravastatin-tetranor [cytosol] ⇌ 3'-S-hydroxy-pravastatin-tetranor [extracellular]
   Evidence: PMID 1680649, 11192473, 9804052, 16714062, 18563955

9. formation of 3-methoxy-acetaminophen in hepatocytes
   SAM + 3-hydroxy-acetaminophen → H+ + SAH + 3-methoxy-acetaminophen  (cytosol)
   Evidence: PMID 6705983, 3936286, 12418493

10. sulphation of 3-methoxy-acetaminophen in hepatocytes
   PAPS + SAH + 3-methoxy-acetaminophen → PAP + SAM + sulphate-conjugate-3-methoxy-acetaminophen  (cytosol)
   Evidence: PMID 1026559, 11215692

11. PAPitr
   PAP [endoplasmic reticulum] ⇌ PAP [cytosol]

12. efflux of sulphate-conjugate-3-methoxy-acetaminophen into hepatic vein
   ATP [cytosol] + H2O [cytosol] + sulphate-conjugate-3-methoxy-acetaminophen [cytosol] → ADP [cytosol] + H+ [cytosol] + Pi [cytosol] + sulphate-conjugate-3-methoxy-acetaminophen [extracellular]
   Evidence: PMID 1026559, 11215692

13. 3MEACMPitr
   3-methoxy-acetaminophen [cytosol] ⇌ 3-methoxy-acetaminophen [endoplasmic reticulum]

14. glucuronidation of 3-methoxy-acetaminophen in hepatocytes, EC 2.4.1.17
   SAH + UDP-glucuronate + 3-methoxy-acetaminophen → SAM + UDP + glucuronide-conjugate of 3-methoxy-acetaminophen  (endoplasmic reticulum)
   Genes: UGT1A6 or UGT1A9 or UGT1A1
   Evidence: PMID 1026559, 11215692

15. GLC3MEACPitr
   glucuronide-conjugate of 3-methoxy-acetaminophen [cytosol] ⇌ glucuronide-conjugate of 3-methoxy-acetaminophen [endoplasmic reticulum]

16. efflux of 3-OH-acetaminophen into hepatic vein
   ATP [cytosol] + H2O [cytosol] + 3-hydroxy-acetaminophen [cytosol] → ADP [cytosol] + H+ [cytosol] + Pi [cytosol] + 3-hydroxy-acetaminophen [extracellular]
   Evidence: PMID 1026559, 11215692

17. oxidation of 3-alpha-iso-pravastatin to 5,6-epoxy-3-alpha-iso-pravastatin in hepatocytes, EC 1.14.13.-
   H+ + NADPH + O2 + 3-alpha-iso-pravastatin → H2O + NADP+ + 5,6-epoxy-3-alpha-iso-pravastatin  (endoplasmic reticulum)
   Genes: CYP3A4
   Evidence: PMID 9929499, 1680649, 9804052, 11192474

18. 56EPPVSitr
   5,6-epoxy-3-alpha-iso-pravastatin [endoplasmic reticulum] ⇌ 5,6-epoxy-3-alpha-iso-pravastatin [cytosol]

19. efflux of 5,6-epoxy-3-alpha-iso-pravastatin into bile
   ATP [cytosol] + H2O [cytosol] + 5,6-epoxy-3-alpha-iso-pravastatin [cytosol] → ADP [cytosol] + H+ [cytosol] + Pi [cytosol] + 5,6-epoxy-3-alpha-iso-pravastatin [extracellular]
   Genes: ABCC2 or ABCB11 or ABCG2
   Evidence: PMID 16714062, 17177112

20. exit of 5,6-epoxy-3-alpha-iso-pravastatin into hepatic vein
   5,6-epoxy-3-alpha-iso-pravastatin [cytosol] ⇌ 5,6-epoxy-3-alpha-iso-pravastatin [extracellular]
   Evidence: PMID 1680649, 11192473, 9804052, 16714062, 18563955

21. exit of 5-hydroxy-fluvastatin-glucuronide into hepatic vein for excretion in urine
   5-hydroxy-fluvastatin-glucuronide [cytosol] ⇌ 5-hydroxy-fluvastatin-glucuronide [extracellular]
   Evidence: PMID 8104114, 11368292

22. conversion of 6-beta-carboxy simvastatin lactone to acid form, EC 3.1.1.2
   H2O + 6'-beta-carboxy-simvastatin-lactone form → H+ + 6'-beta-carboxy-simvastatin-acid form  (cytosol)
   Genes: PON3
   Evidence: PMID 1976071, 9321523

23. efflux of 6-beta-carboxy-simvastatin-acid form into bile
   ATP [cytosol] + H2O [cytosol] + 6'-beta-carboxy-simvastatin-acid form [cytosol] → ADP [cytosol] + H+ [cytosol] + Pi [cytosol] + 6'-beta-carboxy-simvastatin-acid form [extracellular]
   Evidence: PMID 19482594, 16321621, 15497697

24. uptake of 6-beta-hydroxy-lovastatin by hepatocytes
   6'-beta-hydroxy-lovastatin lactone form [extracellular] ⇌ 6'-beta-hydroxy-lovastatin lactone form [cytosol]
   Evidence: PMID 16714062, 19785645

25. conversion of lactone form of 6-beta-hydroxy-lovastatin to acid form, EC 3.1.1.2
   H2O + 6'-beta-hydroxy-lovastatin lactone form → H+ + 6'-beta-hydroxy-lovastatin-acid form  (cytosol)
   Genes: PON3
   Evidence: PMID 7905377

26. acid catalyzed rearrangement of 6-beta-hydroxy-lovastatin-acid form
   6'-beta-hydroxy-lovastatin-acid form → 3'-hydroxy-iso-delta-4',5'-hydroxy acid form of lovastatin  (cytosol)
   Evidence: PMID 7905377

27. release of 3-hydroxy-iso-delta-4,5-hydroxy acid form of lovastatin into bile
   ATP [cytosol] + H2O [cytosol] + 3'-hydroxy-iso-delta-4',5'-hydroxy acid form of lovastatin [cytosol] → ADP [cytosol] + H+ [cytosol] + Pi [cytosol] + 3'-hydroxy-iso-delta-4',5'-hydroxy acid form of lovastatin [extracellular]
   Genes: ABCB1

28. 6HLVSTACIDitr
   6'-beta-hydroxy-lovastatin-acid form [endoplasmic reticulum] ⇌ 6'-beta-hydroxy-lovastatin-acid form [cytosol]

29. 6HLVSTitr
   6'-beta-hydroxy-lovastatin lactone form [endoplasmic reticulum] ⇌ 6'-beta-hydroxy-lovastatin lactone form [cytosol]

30. conversion of 6-beta-hydroxy-methyl simvastatin lactone to acid form, EC 3.1.1.2
   H2O + 6'-beta-hydroxy-methyl-simvastatin-lactone form → H+ + 6'-beta-hydroxy-methyl-simvastatin-acid form  (cytosol)
   Genes: PON3
   Evidence: PMID 1976071, 9321523

31. efflux of 6-beta-hydroxy-methyl-simvastatin-acid into bile
   ATP [cytosol] + H2O [cytosol] + 6'-beta-hydroxy-methyl-simvastatin-acid form [cytosol] → ADP [cytosol] + H+ [cytosol] + Pi [cytosol] + 6'-beta-hydroxy-methyl-simvastatin-acid form [extracellular]
   Evidence: PMID 19482594, 16321621, 15497697

32. uptake of 6-exomethylene-lovastatin by hepatocytes
   6'-exomethylene-lovastatin lactone form [extracellular] ⇌ 6'-exomethylene-lovastatin lactone form [cytosol]
   Evidence: PMID 16714062, 19785645

33. conversion of lactone form of 6-exomethylene-lovastatin to acid form, EC 3.1.1.2
   H2O + 6'-exomethylene-lovastatin lactone form → H+ + 6'-exomethylene-lovastatin-acid form  (cytosol)
   Genes: PON3
   Evidence: PMID 9929499, 15772423, 1929403

34. release of 6-exomethylene-lovastatin-acid form into bile
   ATP [cytosol] + H2O [cytosol] + 6'-exomethylene-lovastatin-acid form [cytosol] → ADP [cytosol] + H+ [cytosol] + Pi [cytosol] + 6'-exomethylene-lovastatin-acid form [extracellular]
   Genes: ABCB1

35. 6MELVACIDitr
   6'-exomethylene-lovastatin-acid form [endoplasmic reticulum] ⇌ 6'-exomethylene-lovastatin-acid form [cytosol]

36. 6MELVSTitr
   6'-exomethylene-lovastatin lactone form [endoplasmic reticulum] ⇌ 6'-exomethylene-lovastatin lactone form [cytosol]

37. exit of 6-hydroxy-fluvastatin-glucuronide into hepatic vein for excretion in urine
   6-hydroxy-fluvastatin-glucuronide [cytosol] ⇌ 6-hydroxy-fluvastatin-glucuronide [extracellular]
   Evidence: PMID 8104114, 11368292

38. efflux of 6-hydroxy-fluvastatin into bile for excretion into faeces
   ATP [cytosol] + H2O [cytosol] + 6-hydroxy-fluvastatin [cytosol] → ADP [cytosol] + H+ [cytosol] + Pi [cytosol] + 6-hydroxy-fluvastatin [extracellular]
   Evidence: PMID 16046661, 16026004, 11368292

39. oxidation of 3-alpha-iso-pravastatin to 7-hydroxy-3-alpha-iso-pravastatin in hepatocytes, EC 1.14.13.-
   H+ + NADPH + O2 + 3-alpha-iso-pravastatin → H2O + NADP+ + 7-hydroxy-3-alpha-iso-pravastatin  (endoplasmic reticulum)
   Genes: CYP3A4
   Evidence: PMID 9929499, 1680649, 9804052, 11192474

40. 7HPVSitr
   7-hydroxy-3-alpha-iso-pravastatin [endoplasmic reticulum] ⇌ 7-hydroxy-3-alpha-iso-pravastatin [cytosol]

41. efflux of 7-hydroxy-3-alpha-iso-pravastatin into bile
   ATP [cytosol] + H2O [cytosol] + 7-hydroxy-3-alpha-iso-pravastatin [cytosol] → ADP [cytosol] + H+ [cytosol] + Pi [cytosol] + 7-hydroxy-3-alpha-iso-pravastatin [extracellular]
   Genes: ABCC2 or ABCB11 or ABCG2
   Evidence: PMID 16714062, 17177112

42. exit of 7-hydroxy-3-alpha-iso-pravastatin into hepatic vein
   7-hydroxy-3-alpha-iso-pravastatin [cytosol] ⇌ 7-hydroxy-3-alpha-iso-pravastatin [extracellular]
   Evidence: PMID 1680649, 11192473, 9804052, 16714062, 18563955

43. uptake of allopurinol by the enterocytes
   H+ [extracellular] + allopurinol [extracellular] → H+ [cytosol] + allopurinol [cytosol]
   Genes: SLC28A3
   Evidence: PMID 17655371

44. oxidation of allopurinol to oxypurinol in hepatocytes, EC 1.17.3.2, 1.2.3.1
   H2O + O2 + allopurinol → H2O2 + oxypurinol  (cytosol)
   Genes: AOX1 or XDH
   Evidence: PMID 17655371

45. conjugation of oxypurinol to oxypurinol-1-riboside
   oxypurinol + udp-ribose → H+ + UDP + oxypurinol-1-riboside  (cytosol)
   Evidence: PMID 17655371

46. release of oxypurinol-1-riboside into hepatic vein
   oxypurinol-1-riboside [cytosol] ⇌ oxypurinol-1-riboside [extracellular]
   Evidence: PMID 17655371

47. conjugation of oxypurinol to oxypurinol-7-riboside
   oxypurinol + udp-ribose → H+ + UDP + oxypurinol-7-riboside  (cytosol)
   Evidence: PMID 17655371

48. release of oxypurinol-7-riboside into hepatic vein
   oxypurinol-7-riboside [cytosol] ⇌ oxypurinol-7-riboside [extracellular]
   Evidence: PMID 17655371

49. uptake of oxypurinol by hepatocytes
   oxypurinol [extracellular] ⇌ oxypurinol [cytosol]
   Genes: SLC22A7
   Evidence: PMID 17655371

50. release of oxypurinol into portal blood
   H+ [cytosol] + oxypurinol [cytosol] ⇌ H+ [extracellular] + oxypurinol [extracellular]
   Evidence: PMID 17655371

51. uptake of allopurinol by the hepatocytes
   allopurinol [extracellular] ⇌ allopurinol [cytosol]
   Genes: SLC22A7
   Evidence: PMID 17655371

52. uptake of allopurinol by the enterocytes
   Na+ [extracellular] + allopurinol [extracellular] → Na+ [cytosol] + allopurinol [cytosol]
   Genes: SLC28A2 or SLC28A1 or SLC28A3
   Evidence: PMID 14625347, 17722647

53. efflux of AM1Ac-cyclosporine into hepatic vein
   AM1Ac (cyclosporine) [cytosol] ⇌ AM1Ac (cyclosporine) [extracellular]
   Evidence: PMID 1788988, 8361996, 8595701, 3276417

54. efflux of AM1c-glucuronide into bile
   ATP [cytosol] + H2O [cytosol] + AM1c-glucuronide (cyclosporine) [cytosol] → ADP [cytosol] + H+ [cytosol] + Pi [cytosol] + AM1c-glucuronide (cyclosporine) [extracellular]
   Evidence: PMID 8361996, 8595701, 3276417, 1788988

55. release of S-carboxy ibuprofen glucuronide into hepatic vein
   S-carboxy ibuprofen glucuronide [cytosol] ⇌ S-carboxy ibuprofen glucuronide [extracellular]
   Evidence: PMID 9515184

56. de-lactonization of cerivastatin-M31 to cerivastatin-M23 in hepatocytes
   H+ + H2O + SAH + cerivastatin-M31 → SAM + cerivastatin-M23  (cytosol)
   Evidence: PMID 9172950, 11950779, 15801541

57. efflux of cerivastatin-M23 into bile
   ATP [cytosol] + H2O [cytosol] + cerivastatin-M23 [cytosol] → ADP [cytosol] + H+ [cytosol] + Pi [cytosol] + cerivastatin-M23 [extracellular]
   Genes: ABCG2

58. exit of cerivastatin-M23 into hepatic vein
   cerivastatin-M23 [cytosol] ⇌ cerivastatin-M23 [extracellular]
   Evidence: PMID 10976657

59. exit of deoxy-fluvastatin-dinor into hepatic vein for excretion in urine
   deoxy-fluvastatin-dinor [cytosol] ⇌ deoxy-fluvastatin-dinor [extracellular]
   Evidence: PMID 8104114, 11368292

60. efflux of N-desisopropyl-fluvastatin into bile for excretion into faeces
   ATP [cytosol] + H2O [cytosol] + N-desisopropyl-fluvastatin [cytosol] → ADP [cytosol] + H+ [cytosol] + Pi [cytosol] + N-desisopropyl-fluvastatin [extracellular]
   Evidence: PMID 16046661, 16026004, 11368292

61. efflux of 31-O-Desmethyl,19-Hydroxy,37, 39-Epoxy-tacrolimus into bile
   ATP [cytosol] + H2O [cytosol] + 31-O-Desmethyl,19-Hydroxy,37, 39-Epoxy-tacrolimus [cytosol] → ADP [cytosol] + H+ [cytosol] + Pi [cytosol] + 31-O-Desmethyl,19-Hydroxy,37, 39-Epoxy-tacrolimus [extracellular]
   Evidence: PMID 10348790, 17965516, 12190331, 7534100

62. exit of 31-O-Desmethyl,19-Hydroxy,37, 39-Epoxy-tacrolimus into hepatic vein
   31-O-Desmethyl,19-Hydroxy,37, 39-Epoxy-tacrolimus [cytosol] → 31-O-Desmethyl,19-Hydroxy,37, 39-Epoxy-tacrolimus [extracellular]
   Evidence: PMID 10348790, 17965516, 12190331, 7534100

63. exit of des-isopropyl-dihydro-fluvastatin-tetranor-glucuronide into hepatic vein for excretion in urine
   des-isopropyl-dihydro-fluvastatin-tetranor-glucuronide [cytosol] ⇌ des-isopropyl-dihydro-fluvastatin-tetranor-glucuronide [extracellular]
   Evidence: PMID 8104114, 11368292

64. exit of des-isopropyl-dihydro-fluvastatin-tetranor into hepatic vein for excretion in urine
   des-isopropyl-dihydro-fluvastatin-tetranor [cytosol] ⇌ des-isopropyl-dihydro-fluvastatin-tetranor [extracellular]
   Evidence: PMID 8104114, 11368292

65. efflux of glucuronide-conjugate of 3-methoxy-acetaminophen into hepatic vein
   ATP [cytosol] + H2O [cytosol] + glucuronide-conjugate of 3-methoxy-acetaminophen [cytosol] → ADP [cytosol] + H+ [cytosol] + Pi [cytosol] + glucuronide-conjugate of 3-methoxy-acetaminophen [extracellular]
   Evidence: PMID 1026559, 11215692

66. efflux of glucuronide-thiomethyl-acetaminophen conjugate into hepatic vein
   ATP [cytosol] + H2O [cytosol] + glucuronide-thiomethyl-acetaminophen conjugate [cytosol] → ADP [cytosol] + H+ [cytosol] + Pi [cytosol] + glucuronide-thiomethyl-acetaminophen conjugate [extracellular]
   Evidence: PMID 1026559, 11215692

67. uptake of ibuprofen-R into hepatocytes
   urate [cytosol] + ibuprofen-R [extracellular] ⇌ urate [extracellular] + ibuprofen-R [cytosol]
   Evidence: PMID 9918568, 21389119, 10462545, 18309312, 12883891

68. thioesterification of ibuprofen_R in hepatocytes, EC 6.2.1.3
   ATP + CoA + ibuprofen-R → AMP + PPi + ibuprofen-CoA-R form  (cytosol)
   Genes: ACSL1
   Evidence: PMID 10725307, 1859831, 8381432, 18988084

69. chiral conversion of R to S form of iburpofen in hepatocytes, EC 5.1.99.4
   ibuprofen-CoA-R form ⇌ ibuprofen-CoA-S form  (cytosol)
   Genes: AMACR
   Evidence: PMID 8381432, 19949916

70. hydrolysis of ibuprofen-CoA in hepatocytes, EC 3.1.2.2, 3.1.2.27, 3.1.2.-
   H2O + ibuprofen-CoA-S form → CoA + H+ + ibuprofen-S  (cytosol)
   Genes: ACOT8 or ACOT2 or ACOT11 or ACOT4
   Evidence: PMID 9299485

71. biliary excretion of ibuprofen from hepatocytes
   ATP [cytosol] + H2O [cytosol] + ibuprofen-S [cytosol] → ADP [cytosol] + H+ [cytosol] + Pi [cytosol] + ibuprofen-S [extracellular]
   Evidence: PMID 20032540

72. uptake of ibuprofen-S into hepatocytes
   urate [cytosol] + ibuprofen-S [extracellular] ⇌ urate [extracellular] + ibuprofen-S [cytosol]
   Evidence: PMID 9918568, 21389119, 10462545, 18309312, 12883891

73. passive diffusion of ibuprofen_S
   ibuprofen-S [extracellular] ⇌ ibuprofen-S [cytosol]
   Evidence: PMID 20726987

74. IBUP Sitr
   ibuprofen-S [cytosol] ⇌ ibuprofen-S [endoplasmic reticulum]

75. glucuronidation of ibuprofen in hepatocytes, EC 2.4.1.17
   UDP-glucuronate + ibuprofen-S → UDP + ibuprofen acyl glucuronide  (endoplasmic reticulum)
   Genes: UGT2B7 or UGT1A9 or UGT1A3
   Evidence: PMID 21862693, 11154740, 10836148, 20926620

76. IBUPGLUCitr
   ibuprofen acyl glucuronide [endoplasmic reticulum] ⇌ ibuprofen acyl glucuronide [cytosol]

77. uptake of ibuprofen acyl glucuronide into hepatocytes
   ibuprofen acyl glucuronide [extracellular] ⇌ ibuprofen acyl glucuronide [cytosol]

78. release of iboprofen acyl glucuronides into the portal blood
   ATP [cytosol] + H2O [cytosol] + ibuprofen acyl glucuronide [cytosol] → ADP [cytosol] + H+ [cytosol] + Pi [cytosol] + ibuprofen acyl glucuronide [extracellular]
   Evidence: PMID 19889793

79. oxidation of S-ibuprofen to 1-hydroxy ibuprofen, EC 1.14.13.-
   H+ + NADPH + O2 + ibuprofen-S → H2O + NADP+ + 1-hydroxy S-ibuprofen  (endoplasmic reticulum)
   Genes: CYP2C9
   Evidence: PMID 12296989

80. glucuronidation of 1-hydroxy ibuprofen, EC 2.4.1.17
   UDP-glucuronate + 1-hydroxy S-ibuprofen → UDP + 1-hydroxy S-ibuprofen-glucuronide  (endoplasmic reticulum)
   Genes: UGT2B7 or UGT1A9 or UGT1A3
   Evidence: PMID 9515184

81. 1HIBUPGLUitr
   1-hydroxy S-ibuprofen-glucuronide [endoplasmic reticulum] ⇌ 1-hydroxy S-ibuprofen-glucuronide [cytosol]

82. release of 1-hydroxy S-ibuprofen-glucuronide into hepatic vein
   1-hydroxy S-ibuprofen-glucuronide [cytosol] ⇌ 1-hydroxy S-ibuprofen-glucuronide [extracellular]
   Evidence: PMID 9515184

83. 1HIBUP Sitr
   1-hydroxy S-ibuprofen [endoplasmic reticulum] ⇌ 1-hydroxy S-ibuprofen [cytosol]

84. release of 1-hydroxy-ibuprofen into hepatic vein
   1-hydroxy S-ibuprofen [cytosol] ⇌ 1-hydroxy S-ibuprofen [extracellular]
   Evidence: PMID 9515184

85. oxidation of S-ibuprofen to 2-hydroxy-ibuprofen in heaptocytes, EC 1.14.13.-, 1.14.14.1
   H+ + NADPH + O2 + ibuprofen-S → H2O + NADP+ + 2-hydroxy-S-ibuprofen  (endoplasmic reticulum)
   Genes: CYP2C9 or CYP2C8 or CYP3A4 or CYP2C19
   Evidence: PMID 9296349, 12296989, 18787056

86. glucuronidation of S-2-hydroxy ibuprofen, EC 2.4.1.17
   UDP-glucuronate + 2-hydroxy-S-ibuprofen → UDP + 2-hydroxy S-ibuprofen-glucuronide  (endoplasmic reticulum)
   Genes: UGT2B7 or UGT1A9 or UGT1A3
   Evidence: PMID 9515184

87. 2HIBUPGLUC Sitr
   2-hydroxy S-ibuprofen-glucuronide [endoplasmic reticulum] ⇌ 2-hydroxy S-ibuprofen-glucuronide [cytosol]

88. release of 2-hydroxy S-ibuprofen-glucuronide into hepatic vein
   2-hydroxy S-ibuprofen-glucuronide [cytosol] ⇌ 2-hydroxy S-ibuprofen-glucuronide [extracellular]
   Evidence: PMID 9515184

89. 2HIBUP Sitr
   2-hydroxy-S-ibuprofen [endoplasmic reticulum] ⇌ 2-hydroxy-S-ibuprofen [cytosol]

90. release of S-2-hydroxy-ibuprofen into hepatic vein
   2-hydroxy-S-ibuprofen [cytosol] ⇌ 2-hydroxy-S-ibuprofen [extracellular]
   Evidence: PMID 9515184

91. oxidation of S-ibuprofen to 3-hydroxy-ibuprofen in heaptocytes, EC 1.14.13.-, 1.14.14.1
   H+ + NADPH + O2 + ibuprofen-S → H2O + NADP+ + 3-hydroxy S-ibuprofen  (endoplasmic reticulum)
   Genes: CYP2C9 or CYP2C8 or CYP3A4 or CYP2C19
   Evidence: PMID 9296349, 18787056

92. glucuronidation of S-3-hydroxy ibuprofen, EC 2.4.1.17
   UDP-glucuronate + 3-hydroxy S-ibuprofen → UDP + 3-hydroxy S-ibuprofen-glucuronide  (endoplasmic reticulum)
   Genes: UGT2B7 or UGT1A9 or UGT1A3
   Evidence: PMID 9515184

93. 3HIBUPGLUC Sitr
   3-hydroxy S-ibuprofen-glucuronide [endoplasmic reticulum] ⇌ 3-hydroxy S-ibuprofen-glucuronide [cytosol]

94. release of 3-hydroxy S-ibuprofen-glucuronide into hepatic vein
   3-hydroxy S-ibuprofen-glucuronide [cytosol] ⇌ 3-hydroxy S-ibuprofen-glucuronide [extracellular]
   Evidence: PMID 9515184

95. 3HIBUP Sitr
   3-hydroxy S-ibuprofen [endoplasmic reticulum] ⇌ 3-hydroxy S-ibuprofen [cytosol]

96. release of S-3-hydroxy-ibuprofen into hepatic vein
   3-hydroxy S-ibuprofen [cytosol] ⇌ 3-hydroxy S-ibuprofen [extracellular]
   Evidence: PMID 9515184

97. oxidation of S-3-hydroxy ibuprofen to S-carboxy ibuprofen, EC 1.14.13.-
   O2 + 3-hydroxy S-ibuprofen → H+ + H2O + S-carboxy ibuprofen  (cytosol)
   Genes: CYP2C9
   Evidence: PMID 9515184, 12296989, 9296349

98. release of S-carboxy ibuprofen into hepatic vein
   S-carboxy ibuprofen [cytosol] ⇌ S-carboxy ibuprofen [extracellular]
   Evidence: PMID 9515184

99. CARIBUP Sitr
   S-carboxy ibuprofen [cytosol] ⇌ S-carboxy ibuprofen [endoplasmic reticulum]

100. glucuronidation of S-carboxy ibuprofen, EC 2.4.1.17
   UDP-glucuronate + S-carboxy ibuprofen → UDP + S-carboxy ibuprofen glucuronide  (endoplasmic reticulum)
   Genes: UGT2B7 or UGT1A9 or UGT1A3
   Evidence: PMID 9515184

101. CARIBUPGLU Sitr
   S-carboxy ibuprofen glucuronide [cytosol] ⇌ S-carboxy ibuprofen glucuronide [endoplasmic reticulum]

102. taurine conjugation of S-ibuprofen
   taurine + ibuprofen-CoA-S form → CoA + H+ + taurine conjugate of S-ibuprofen  (cytosol)

103. release of taurine conjugate of S-ibuprofen into hepatic vein
   taurine conjugate of S-ibuprofen [cytosol] ⇌ taurine conjugate of S-ibuprofen [extracellular]
   Evidence: PMID 9515184

104. passive diffusion of ibuprofen_R
   ibuprofen-R [extracellular] ⇌ ibuprofen-R [cytosol]
   Evidence: PMID 20726987

105. IBUP Ritr
   ibuprofen-R [cytosol] ⇌ ibuprofen-R [endoplasmic reticulum]

106. oxidation of R-ibuprofen to 2-hydroxy-ibuprofen in heaptocytes, EC 1.14.13.-, 1.14.14.1
   H+ + NADPH + O2 + ibuprofen-R → H2O + NADP+ + 2-hydroxy-R-ibuprofen  (endoplasmic reticulum)
   Genes: CYP2C9 or CYP2C8 or CYP3A4 or CYP2C19
   Evidence: PMID 9296349, 18787056

107. 2HIBUP Ritr
   2-hydroxy-R-ibuprofen [endoplasmic reticulum] ⇌ 2-hydroxy-R-ibuprofen [cytosol]

108. release of R-2-hydroxy-ibuprofen into hepatic vein
   2-hydroxy-R-ibuprofen [cytosol] ⇌ 2-hydroxy-R-ibuprofen [extracellular]
   Evidence: PMID 9515184

109. oxidation of R-ibuprofen to 3-hydroxy-ibuprofen in heaptocytes, EC 1.14.13.-, 1.14.14.1
   H+ + NADPH + O2 + ibuprofen-R → H2O + NADP+ + 3-hydroxy R-ibuprofen  (endoplasmic reticulum)
   Genes: CYP2C9 or CYP2C8 or CYP3A4 or CYP2C19
   Evidence: PMID 9296349, 18787056

110. 3HIBUP Ritr
   3-hydroxy R-ibuprofen [endoplasmic reticulum] ⇌ 3-hydroxy R-ibuprofen [cytosol]

111. release of R-3-hydroxy-ibuprofen into hepatic vein
   3-hydroxy R-ibuprofen [cytosol] ⇌ 3-hydroxy R-ibuprofen [extracellular]
   Evidence: PMID 9515184

112. oxidation of R-3-hydroxy ibuprofen to R-carboxy ibuprofen, EC 1.14.13.-
   O2 + 3-hydroxy R-ibuprofen → H+ + H2O + R-carboxy ibuprofen  (cytosol)
   Genes: CYP2C9
   Evidence: PMID 9515184, 12296989, 9296349

113. release of R-carboxy ibuprofen into hepatic vein
   R-carboxy ibuprofen [cytosol] ⇌ R-carboxy ibuprofen [extracellular]
   Evidence: PMID 9515184

114. uptake of Losartan-E3174 into hepatocytes via diffusion
   Losartan-E3174/ losartan-M6 [extracellular] ⇌ Losartan-E3174/ losartan-M6 [cytosol]
   Evidence: PMID 16029066

115. uptake of Losartan-E3174 into hepatocytes
   chloride [cytosol] + Losartan-E3174/ losartan-M6 [extracellular] ⇌ chloride [extracellular] + Losartan-E3174/ losartan-M6 [cytosol]
   Evidence: PMID 12024214

116. LST4EXPitr
   Losartan-E3174/ losartan-M6 [endoplasmic reticulum] ⇌ Losartan-E3174/ losartan-M6 [cytosol]

117. uptake of Losartan-N2-glucuronide / Losartan-M7 into hepatocytes
   chloride [cytosol] + Losartan-N2-glucuronide / Losartan-M7 [extracellular] ⇌ chloride [extracellular] + Losartan-N2-glucuronide / Losartan-M7 [cytosol]
   Evidence: PMID 12024214

118. uptake of Losartan-N2-glucuronide / Losartan-M7 into hepatocytes via diffusion
   Losartan-N2-glucuronide / Losartan-M7 [extracellular] ⇌ Losartan-N2-glucuronide / Losartan-M7 [cytosol]
   Evidence: PMID 16029066

119. LSTNM7itr
   Losartan-N2-glucuronide / Losartan-M7 [endoplasmic reticulum] ⇌ Losartan-N2-glucuronide / Losartan-M7 [cytosol]

120. uptake of losartan via antiport into enterocytes
   chloride [cytosol] + Losartan [extracellular] ⇌ chloride [extracellular] + Losartan [cytosol]
   Evidence: PMID 12024214

121. efflux of losartan by P-gp from the enterocytes into lumen, EC 3.6.3.44
   ATP [cytosol] + H2O [cytosol] + Losartan [cytosol] → ADP [cytosol] + H+ [cytosol] + Pi [cytosol] + Losartan [extracellular]
   Genes: ABCB1
   Evidence: PMID 20103563

122. uptake of losartan via diffusion into enterocytes
   Losartan [extracellular] ⇌ Losartan [cytosol]
   Evidence: PMID 10725273, 18824524

123. LSTNitr
   Losartan [cytosol] ⇌ Losartan [endoplasmic reticulum]

124. oxidation of losartan to active metabolite EXP3174 (M6) in hepatocytes, EC 1.14.13.-
   O2 + Losartan → H+ + H2O + Losartan-E3174/ losartan-M6  (endoplasmic reticulum)
   Genes: CYP2C9 or CYP3A4
   Evidence: PMID 16029066, 7736913, 1352222, 8529329, 7736926, 11408373

125. glucuronidation of losartan-M6 to losartan-M4 in hepatocytes
   UDP-glucuronate + Losartan-E3174/ losartan-M6 → UDP + Losartan-M4 (glucuronide derivative)  (endoplasmic reticulum)
   Evidence: PMID 16029066, 1352222, 18378273

126. LSTNM4itr
   Losartan-M4 (glucuronide derivative) [cytosol] ⇌ Losartan-M4 (glucuronide derivative) [endoplasmic reticulum]

127. formation of losartan-N1-glucuronide in hepatocytes, EC 2.4.1.17
   UDP-glucuronate + Losartan → UDP + Losartan-N1-glucuronide  (endoplasmic reticulum)
   Genes: UGT1A10
   Evidence: PMID 18378273

128. LSTN1GLUCitr
   Losartan-N1-glucuronide [cytosol] ⇌ Losartan-N1-glucuronide [endoplasmic reticulum]

129. oxidation of losartan to Losartan-M1 in hepatocytes, EC 1.14.13.-
   H+ + NADPH + O2 + Losartan → H2O + NADP+ + Losartan-M1  (endoplasmic reticulum)
   Genes: CYP2C9 or CYP3A4
   Evidence: PMID 16029066, 1352222, 18378273

130. LSTNM1itr
   Losartan-M1 [cytosol] ⇌ Losartan-M1 [endoplasmic reticulum]

131. oxidation of losartan to Losartan-M2 in hepatocytes, EC 1.14.13.-
   H+ + NADPH + O2 + Losartan → H2O + NADP+ + Losartan-M2  (endoplasmic reticulum)
   Genes: CYP2C9 or CYP3A4
   Evidence: PMID 16029066, 1352222, 18378273

132. LSTNM2itr
   Losartan-M2 [cytosol] ⇌ Losartan-M2 [endoplasmic reticulum]

133. oxidation of losartan to Losartan-M5 in hepatocytes, EC 1.14.13.-
   H+ + NADPH + O2 + Losartan → H2O + NADP+ + Losartan-M5  (endoplasmic reticulum)
   Genes: CYP2C9 or CYP3A4
   Evidence: PMID 16029066, 1352222, 18378273

134. LSTNM5itr
   Losartan-M5 [cytosol] ⇌ Losartan-M5 [endoplasmic reticulum]

135. glucuronidation of losartan to losartan-M7/Losartan-N2-glucuronide in hepatocytes, EC 2.4.1.17
   UDP-glucuronate + Losartan → UDP + Losartan-N2-glucuronide / Losartan-M7  (endoplasmic reticulum)
   Genes: UGT2B7 or UGT2B17 or UGT1A9 or UGT1A1 or ENSG00000242366 or UGT1A10 or UGT1A3 or UGT1A7 or UGT1A4
   Evidence: PMID 16029066, 1352222, 18378273

136. efflux of Torasemide-M1 into hepatic vein
   chloride [extracellular] + Torasemide-M1 [cytosol] ⇌ chloride [cytosol] + Torasemide-M1 [extracellular]
   Evidence: PMID 9474471, 16934049, 10919840

137. efflux of Torasemide-M3 into hepatic vein
   chloride [extracellular] + Torasemide-M3 [cytosol] ⇌ chloride [cytosol] + Torasemide-M3 [extracellular]
   Evidence: PMID 9474471, 16934049, 10919840

138. efflux of Torasemide-M5 into hepatic vein
   chloride [extracellular] + Torasemide-M5 [cytosol] ⇌ chloride [cytosol] + Torasemide-M5 [extracellular]
   Evidence: PMID 9474471, 16934049, 10919840

139. efflux of Torasemide into hepatic vein
   chloride [extracellular] + Torasemide [cytosol] ⇌ chloride [cytosol] + Torasemide [extracellular]
   Evidence: PMID 9474471, 16934049, 10919840

140. uptake of torasemide into enterocytes via antiport
   HCO3- [cytosol] + Torasemide [extracellular] ⇌ HCO3- [extracellular] + Torasemide [cytosol]

141. uptake of 2-hydroxy-atorvastatin-acid into hepatocytes
   HCO3- [cytosol] + 2-hydroxy-atorvastatin-acid / ortho-hydroxy-atorvastatin acid [extracellular] ⇌ HCO3- [extracellular] + 2-hydroxy-atorvastatin-acid / ortho-hydroxy-atorvastatin acid [cytosol]
   Genes: SLCO1B1 or SLCO2B1
   Evidence: PMID 21942630

142. conversion of 2-hydroxy-atorvastatin-acid to its lactone form in hepatocytes
   ATP + 2-hydroxy-atorvastatin-acid / ortho-hydroxy-atorvastatin acid → AMP + PPi + 2-hydroxy-atorvastatin-lactone / ortho-hydroxy-atorvastatin lactone  (cytosol)
   Evidence: PMID 11038166, 14531725, 11950779

143. conversion of 2-hydroxy-atorvastatin-lactone to its acid form in hepatocytes, EC 3.1.1.2
   H2O + 2-hydroxy-atorvastatin-lactone / ortho-hydroxy-atorvastatin lactone → H+ + 2-hydroxy-atorvastatin-acid / ortho-hydroxy-atorvastatin acid  (cytosol)
   Genes: PON3
   Evidence: PMID 11038166, 14531725, 11950779

144. efflux of 2-hydroxy-atorvastatin-acid into bile
   ATP [cytosol] + H2O [cytosol] + 2-hydroxy-atorvastatin-acid / ortho-hydroxy-atorvastatin acid [cytosol] → ADP [cytosol] + H+ [cytosol] + Pi [cytosol] + 2-hydroxy-atorvastatin-acid / ortho-hydroxy-atorvastatin acid [extracellular]
   Genes: ABCC2 or ABCB1
   Evidence: PMID 17470524, 16258024

145. efflux of 2-hydroxy-atorvastatin-acid into portal blood
   2-hydroxy-atorvastatin-acid / ortho-hydroxy-atorvastatin acid [cytosol] ⇌ 2-hydroxy-atorvastatin-acid / ortho-hydroxy-atorvastatin acid [extracellular]
   Evidence: PMID 14531725, 9804052, 12036392, 18720283

146. 2HATVACIDitr
   2-hydroxy-atorvastatin-acid / ortho-hydroxy-atorvastatin acid [endoplasmic reticulum] ⇌ 2-hydroxy-atorvastatin-acid / ortho-hydroxy-atorvastatin acid [cytosol]

Subsystem: Drug metabolism